Pathway: Lysine biosynthesis - Treponema pallidum subsp. pallidum DAL-1
KEGG pathway tpu00300
Organism: Treponema pallidum subsp. pallidum DAL-1 (Prokaryotes > Bacteria > Spirochaetota > Treponema)
Projected from a reference pathway through KEGG orthologs, so not all of it need apply to this organism.
Class: Metabolism > Amino acid metabolism

Reactions:
  meso-2,6-Diaminoheptanedioate => UDP-N-acetylmuramoyl-L-alanyl-gamma-D-glutamyl-meso-2,6-diaminopimelate. ATP + UDP-N-acetylmuramoyl-L-alanyl-D-glutamate + meso-2,6-Diaminoheptanedioate <=> ADP + Orthophosphate + UDP-N-acetylmuramoyl-L-alanyl-gamma-D-glutamyl-meso-2,6-diaminopimelate (R02788, EC 6.3.2.13). Catalysed by UDP-N-acetylmuramoyl-L-alanyl-D-glutamate--2,6-diaminopimelate ligase: murE (TPADAL_0933).
  UDP-N-acetylmuramoyl-L-alanyl-gamma-D-glutamyl-meso-2,6-diaminopimelate => UDP-N-acetylmuramoyl-L-alanyl-D-glutamyl-6-carboxy-L-lysyl-D-alanyl-D-alanine. ATP + UDP-N-acetylmuramoyl-L-alanyl-gamma-D-glutamyl-meso-2,6-diaminopimelate + D-Alanyl-D-alanine <=> ADP + Orthophosphate + UDP-N-acetylmuramoyl-L-alanyl-D-glutamyl-6-carboxy-L-lysyl-D-alanyl-D-alanine (R04617, EC 6.3.2.10). Catalysed by UDP-N-acetylmuramoyl-tripeptide--D-alanyl-D-alanine ligase: murF (TPADAL_0386).
